lane122s000603_bin.1.o (franciscozorrilla/soil_auxo): genome-scale metabolic model of an organism or community that the file does not name
File lane122s000603_bin.1.o.xml in the GitHub repository franciscozorrilla/soil_auxo.
Description: This model was built with CarveMe version 1.5.1

The model has 836 reactions, 628 metabolites and 261 genes. Metabolites by compartment: cytosol 467, extracellular space 94, periplasm 67.
The model file names no subsystems; reactions are grouped by the subsystem or pathway that their identifiers have in BiGG, VMH, KEGG or MetaCyc, so a group may be only a fragment of its pathway.

Subsystems (reactions, genes):
- Exchange and demand reactions: 91, 0
- Cofactor and Prosthetic Group Biosynthesis: 67, 31
- Membrane Lipid Metabolism: 54, 14
- Nucleotide Salvage Pathway: 52, 20
- Transport: 45, 23
- Alternate Carbon Metabolism: 39, 24
- Cell Envelope Biosynthesis: 37, 9
- Transport, Inner Membrane: 31, 17
- Transport, Outer Membrane Porin: 25, 0
- Purine and Pyrimidine Biosynthesis: 19, 15
- Transport, extracellular: 16, 3
- Tyrosine, Tryptophan, and Phenylalanine Metabolism: 16, 13
- Inorganic Ion Transport and Metabolism: 16, 9
- Glycerophospholipid metabolism: 14, 3
- Valine, leucine, and isoleucine metabolism: 14, 8
- Murein Recycling: 12, 6
- Arginine and proline metabolism: 12, 10
- Glycolysis / Gluconeogenesis: 12, 13
- Threonine and Lysine Metabolism: 11, 8
- Murein Biosynthesis: 11, 3
- Transport, Outer Membrane: 10, 0
- Lipids: 10, 4
- Methionine Metabolism: 10, 5
- Oxidative Phosphorylation: 10, 10
- Reactions with no subsystem: 9, 2
- Carbohydrates and related molecules: 8, 1
- Fatty Acid Metabolism: 7, 0
- Glycine and Serine Metabolism: 6, 3
- Lysine metabolism: 6, 2
- Amino acids and related molecules: 6, 4
- Fatty Acid Degradation: 5, 4
- Butanoate metabolism: 5, 2
- Glycine, serine and threonine metabolism: 5, 3
- Cofactor and Prosthetic Group Metabolism: 5, 3
- Valine, leucine and isoleucine degradation: 5, 2
- Pentose phosphate pathway: 5, 2
- Nucleotide Metabolism: 4, 2
- Amino Acid Metabolism: 4, 2
- Alanine and Aspartate Metabolism: 4, 1
- Citric Acid Cycle: 4, 5
- Phosphate and sulfur: 4, 0
- Central Metabolism: 4, 6
- Vitamins and Cofactor Biosynthesis: 3, 1
- Pyruvate metabolism: 3, 3
- Cysteine Metabolism: 3, 4
- Alternate Carbon and Nitrogen source, Amines and Polyamines Metabolism: 3, 1
- Membrane bioenergetics: 3, 2
- Fatty acid activation: 3, 2
- Glyoxylate Metabolism: 3, 2
- Fatty acid synthesis: 3, 1
- Anaplerotic Reactions: 3, 2
- Carbohydrate Metabolism: 2, 0
- Selenoamino acid metabolism: 2, 1
- Glycerolipid metabolism: 2, 2
- Histidine metabolism: 2, 0
- Secondary transporters: 2, 0
- Energy Metabolism: 2, 4
- Phenylacetyl-CoA pathway: 2, 4
- Fructose and mannose metabolism: 2, 1
- Sulfur metabolism: 2, 0
- Oxidoreduction of electron transfer metabolites: 2, 1
- PEP-dependent transporter: 2, 0
- Transport of unknown mechanism: 2, 0
- Folate Metabolism: 2, 5
- Nitrogen metabolism: 2, 1
- Propanoate metabolism: 2, 1
- Biomass and maintenance functions: 2, 1
- Pantothenate and CoA biosynthesis: 2, 0
- Cell Wall/Membrane/Envelope Metabolism: 2, 0
- Ubiquinone and other terpenoid-quinone biosynthesis: 1, 1
- Benzoate degradation: 1, 1
- 3PG transport: 1, 0
- Urea cycle and metabolism of amino groups: 1, 0
- Alternate Carbon, Butanediol Metabolism: 1, 1
- Nucleotides: 1, 1
- IMP Biosynthesis: 1, 1
- Redox Metabolism: 1, 1
- Lysine degradation: 1, 0
- Nicotinate and nicotinamide metabolism: 1, 1
- Aromatic Compound degradation: 1, 1
- Alternate Carbon and Nitrogen source, D Amino acids Metabolism: 1, 0
- Pyrimidine metabolism: 1, 1
- Lysine biosynthesis: 1, 0
- Pyrimidine Biosynthesis: 1, 0
- Pyrimidine metabolism (De novo): 1, 0
- Alternate Carbon, Ascorbate and Aldarate Metabolism: 1, 0
- Iron uptake and metabolism: 1, 0
- Cholesterol metabolism: 1, 1
- Energy Production and Conversion: 1, 0
- One carbon pool by folate: 1, 1
- Glyoxylate and dicarboxylate metabolism: 1, 1
- Glutathione metabolism: 1, 0
- Transport, solvent extrusion: 1, 0
- Polyprenyl Metabolism: 1, 0
- Fatty acid elongation: 1, 1
- Cofactor and Prosthetic Group Biosynthesis, Terpenoid backbone biosynthesis: 1, 0
- 1 2 Propanediol Catabolism: 1, 1
- Inositol Metabolism: 1, 1
- Purine metabolism: 1, 1
- Other: 1, 0
- Photorespiration/Glyoxylate Degredation: 1, 0
- TCA cycle: 1, 1
- Phenylalanine metabolism: 1, 0
- Purine metabolism (De novo): 1, 0
- Nucleotides and nucleic acids: 1, 3
- Translation: 1, 1
- Alanine, aspartate and glutamate metabolism: 1, 0
- Sulfur Cysteine and methionine metabolism: 1, 0
- Nucleotide interconversion: 1, 0
- Tryptophan metabolism: 1, 1
- Aminosugar metabolism: 1, 1
- Transport, ABC system: 1, 0

Biomass reaction Biomass reaction: 0.000223 10-Formyltetrahydrofolate + 0.513689 L-Alanine + 0.000223 S-Adenosyl-L-methionine + 0.295792 L-Arginine + 0.241055 L-Asparagine + 0.241055 L-Aspartate + 54.1248 ATP + 0.005205 Calcium + 0.005205 Chloride + 0.000576 Coenzyme A + 0.0001 Co2+ + 0.133508 CTP + 0.000709 Copper + 0.09158 L-Cysteine + 0.026166 DATP + 0.027017 DCTP + 0.027017 DGTP + 0.026166 DTTP + 0.000223 Flavin adenine dinucleotide oxidized + 0.006715 Fe2+ + 0.007808 Iron (Fe3+) + 0.26316 L-Glutamine + 0.26316 L-Glutamate + 0.612638 Glycine + 0.215096 GTP + 48.6015 H2O + 0.094738 L-Histidine + 0.290529 L-Isoleucine + 0.195193 Potassium + 0.450531 L-Leucine + 0.343161 L-Lysine + 0.153686 L-Methionine + 0.008675 Magnesium + 0.000223 5,10-Methylenetetrahydrofolate + 0.000691 Manganese + 0.0001 Menaquinol 8 + 0.001831 Nicotinamide adenine dinucleotide + 0.000447 Nicotinamide adenine dinucleotide phosphate + 0.185265 L-Phenylalanine + 0.221055 L-Proline + 0.000223 Pyridoxal 5'-phosphate + 0.000223 Riboflavin C17H20N4O6 + 0.215792 L-Serine + 0.004338 Sulfate + 0.000223 5,6,7,8-Tetrahydrofolate + 0.000223 Thiamine diphosphate + 0.253687 L-Threonine + 0.056843 L-Tryptophan + 0.137896 L-Tyrosine + 0.1 Undecaprenyl-diphospho-N-acetylmuramoyl-(N-acetylglucosamine)-L-ala-D-glu-meso-2,6-diaminopimeloyl-D-ala-D-ala + 0.144104 UTP + 0.423162 L-Valine + 0.000341 Zinc => 53.95 ADP + 53.95 H+ + 53.9457 Phosphate + 0.773903 Diphosphate